Path2Models BMID000000142703: Fatty acid elongation
Organism: Psychroflexus torquis (strain ATCC 700755 / ACAM 623)
8 reactions and 5 genes.
The model assigns no subsystems; reactions are grouped by the KEGG pathway of their KEGG reaction, so a group may be only a fragment of its pathway. Arrows are two-way because the pipeline did not curate directions.

1. butanoyl-CoA:acetyl-CoA C-butanoyltransferase (MNXR343_i), EC 2.3.1.155, 2.3.1.16, 2.3.1.9
   CoA + 3-oxohexanoyl-CoA <-> acetyl-CoA(4-) + butanoyl-CoA  (intracellular)
   Genes: P700755_000110

2. (S)-hydroxyhexanoyl-CoA:NAD+ oxidoreductase (MNXR2901_i), EC 1.1.1.211, 1.1.1.35
   H(+) + NADH(2-) + 3-oxohexanoyl-CoA <-> (S)-3-hydroxyhexanoyl-CoA + NAD(+)  (intracellular)
   Genes: P700755_003621

3. (S)-hydroxyoctanoyl-CoA:NAD+ oxidoreductase (MNXR2902_i), EC 1.1.1.211, 1.1.1.35
   H(+) + NADH(2-) + 3-oxooctanoyl-CoA <-> (S)-3-hydroxyoctanoyl-CoA + NAD(+)  (intracellular)
   Genes: P700755_003621

4. (S)-hydroxydecanoyl-CoA:NAD+ oxidoreductase (MNXR2903_i), EC 1.1.1.211, 1.1.1.35
   H(+) + NADH(2-) + 3-oxodecanoyl-CoA <-> (S)-3-hydroxydecanoyl-CoA + NAD(+)  (intracellular)
   Genes: P700755_003621

5. (S)-3-hydroxydodecanoyl-CoA:NAD+ oxidoreductase (MNXR2904_i), EC 1.1.1.211, 1.1.1.35
   H(+) + NADH(2-) + 3-oxolauroyl-CoA <-> (S)-3-hydroxylauroyl-CoA + NAD(+)  (intracellular)
   Genes: P700755_003621

6. (S)-3-Hydroxytetradecanoyl-CoA:NAD+ oxidoreductase (MNXR2905_i), EC 1.1.1.211, 1.1.1.35
   H(+) + NADH(2-) + 3-oxotetradecanoyl-CoA <-> (S)-3-hydroxytetradecanoyl-CoA + NAD(+)  (intracellular)
   Genes: P700755_003621

7. (S)-3-Hydroxyhexadecanoyl-CoA:NAD+ oxidoreductase (MNXR2906_i), EC 1.1.1.211, 1.1.1.35
   H(+) + NADH(2-) + 3-oxopalmitoyl-CoA(4-) <-> NAD(+) + (S)-3-hydroxypalmitoyl-CoA  (intracellular)
   Genes: P700755_003621

8. Palmitoyl-CoA hydrolase (MNXR1988_i), EC 3.1.2.2, 3.1.2.22
   H2O + palmitoyl-CoA <-> H(+) + palmitate + CoA  (intracellular)
   Genes: P700755_003731 or P700755_003379 or P700755_003969